1529.18 (emmamglass/ProbioticsAndWomensHealth): Aminobenzoate degradation
Organism: Clostridium cadaveris
4 reactions and 6 genes.
The model file names no subsystems; reactions are grouped by the subsystem or pathway that their identifiers have in BiGG, VMH, KEGG or MetaCyc, so a group may be only a fragment of its pathway.
Identifiers like phr:C6569_00880 are KEGG genes, often of other species, which seem to stand in for this genome's matching genes.

reaction | equation | compartment | EC | gene rule | PMID
rxn03969_c: vanillin:NAD oxidoreductase | Vanillin + H2O + NAD <-> Vanillate + NADH + 2 H+ | cytosol | 1.2.1.67 | phr:C6569_00880 or pstg:E8M01_18255 | -
rxn03869_c: Acylamide aminohydrolase | Benzamide + H2O -> Benzoate + NH3 | cytosol | 3.5.1.4 | lagg:B0E33_10030 | -
rxn01034_c: Benzoyl phosphate phosphohydrolase | Benzoyl phosphate + H2O -> Phosphate + H+ + Benzoate | cytosol | 3.6.1.7 | cbut:ATN24_06170 or ddf:DEFDS_0637 | -
rxn07479_c: (S)-2-Hydroxy-2-Phenylacetate:Acceptor 2-Oxidoreductase | (S)-Mandelate + FMN <-> Benzoylformate + FMNH2 | cytosol | 1.1.99.31 | bhm:D558_0941 | -